One subsystem of Model Exported from COBRA Toolbox (emilpaulitz/PCM), a genome-scale metabolic model of an organism or community that the file does not name: 4 reactions and 7 genes.

reaction | equation | compartment | EC | gene rule | PMID
Chorismate pyruvatemutase | Chorismate ⇌ Prephenate | chloroplast | 5.4.99.5 | ATAre_1_3G38150 | -
L-arogenate:2-oxoglutarate aminotransferase | alpha-Ketoglutarate, 2-Oxoglutarate + Arogenate ⇌ Glutamate + Prephenate | chloroplast | 2.6.1.79 | ATAre_1_2G21560 | -
L-arogenate:2-oxoglutarate aminotransferase | Oxaloacetate + Arogenate ⇌ Aspartate + Prephenate | chloroplast | 2.6.1.57, 2.6.1.78 | At2g22250 | -
AGN dehydratase | H+, proton + Arogenate → H2O, water + CO2, carbon dioxide + Phenylalanine | chloroplast | 4.2.1.91 | ATAre_1_1G17100 or ATAre_1_2G26540 or ATAre_1_3G16780 or ATAre_1_5G29190 | -

Subsystem: MetaCyc:L-phenylalanine biosynthesis II